A KEGG organism pathway
Organism: Candidatus Rickettsia kotlanii (Prokaryotes > Bacteria > Alphaproteobacteria > Rickettsia)
Genes are placed on KEGG's reference pathway by orthology. The organism may not use every step.
Only part of this genome's gene assignments is listed here.

Reaction sequence 1 (genes listed for only part of it):
(1) D-Ribulose 5-phosphate => D-Arabinose 5-phosphate. Reaction R01530.
(2) D-Arabinose 5-phosphate => 3-Deoxy-D-manno-octulosonate 8-phosphate. 3-Deoxy-D-manno-octulosonate 8-phosphate + Orthophosphate <=> Phosphoenolpyruvate + D-Arabinose 5-phosphate + H2O (R03254, EC 2.5.1.55). Catalysed by 2-dehydro-3-deoxyphosphooctonate aldolase (KDO 8-P synthase): kdsA (FLA4_05030).
(3) 3-Deoxy-D-manno-octulosonate 8-phosphate => 3-Deoxy-D-manno-octulosonate. Reaction R03350.
(4) 3-Deoxy-D-manno-octulosonate => CMP-3-deoxy-D-manno-octulosonate. CTP + 3-Deoxy-D-manno-octulosonate <=> Diphosphate + CMP-3-deoxy-D-manno-octulosonate (R03351, EC 2.7.7.38). Catalysed by 3-deoxy-manno-octulosonate cytidylyltransferase (CMP-KDO synthetase): kdsB (FLA4_09160).

Reaction sequence 2 (genes listed for only part of it):
(1) D-Mannose => D-Mannose 6-phosphate. Reaction R01326.
(2) D-Mannose 6-phosphate <=> D-Mannose 1-phosphate (R01818, EC 5.4.2.8). Catalysed by phosphomannomutase: FLA4_10370.
(3) D-Mannose 1-phosphate => GDP-mannose. GTP + D-Mannose 1-phosphate <=> Diphosphate + GDP-mannose (R00885, EC 2.7.7.13). Catalysed by mannose-1-phosphate guanylyltransferase: FLA4_01110.

Further reactions:
* N-Acetyl-alpha-D-glucosamine 1-phosphate => UDP-N-acetyl-alpha-D-glucosamine. UTP + N-Acetyl-alpha-D-glucosamine 1-phosphate <=> Diphosphate + UDP-N-acetyl-alpha-D-glucosamine (R00416, EC 2.7.7.23). Catalysed by UDP-N-acetylglucosamine pyrophosphorylase: FLA4_10960.
* UDP-N-acetyl-alpha-D-glucosamine => UDP-N-acetyl-3-(1-carboxyvinyl)-D-glucosamine. Phosphoenolpyruvate + UDP-N-acetyl-alpha-D-glucosamine <=> UDP-N-acetyl-3-(1-carboxyvinyl)-D-glucosamine + Orthophosphate (R00660, EC 2.5.1.7). Catalysed by UDP-N-acetylglucosamine 1-carboxyvinyltransferase: murA (FLA4_12190).
* UDP-N-acetyl-3-(1-carboxyvinyl)-D-glucosamine => UDP-N-acetylmuramate. UDP-N-acetylmuramate + NAD+ <=> UDP-N-acetyl-3-(1-carboxyvinyl)-D-glucosamine + NADH + H+ (R03191, EC 1.3.1.98). Catalysed by UDP-N-acetylmuramate dehydrogenase: murB (FLA4_07410).
* UDP-N-acetyl-3-(1-carboxyvinyl)-D-glucosamine => UDP-N-acetylmuramate. UDP-N-acetylmuramate + NADP+ <=> UDP-N-acetyl-3-(1-carboxyvinyl)-D-glucosamine + NADPH + H+ (R03192, EC 1.3.1.98). Catalysed by UDP-N-acetylmuramate dehydrogenase: murB.
* UDP-glucose => UDP-glucuronate. UDP-glucose + H2O + 2 NAD+ <=> UDP-glucuronate + 2 NADH + 2 H+ (R00286, EC 1.1.1.22). Catalysed by UDPglucose 6-dehydrogenase: udg (FLA4_02580).
* UDP-N-acetyl-alpha-D-glucosamine <=> UDP-N-acetyl-D-mannosamine (R00420, EC 5.1.3.14). Catalysed by UDP-N-acetylglucosamine 2-epimerase (non-hydrolysing): FLA4_08540.
* UDP-glucose <=> UDP-alpha-D-galactose (R00291, EC 5.1.3.2). Catalysed by UDP-glucose 4-epimerase: capD (FLA4_08530).

This pathway is Biosynthesis of nucleotide sugars - Candidatus Rickettsia kotlanii.
KEGG pathway rkt01250
Class: Pathway map
